Vitamin B12 and protoheme metabolism in an organism or community that the file does not name
Subsystem of P3_G9 (Mvgnu/glyclact), a genome-scale metabolic model of an organism or community that the file does not name. It holds 3 reactions and 1 gene.
The model file names no subsystems; reactions are grouped by the subsystem or pathway that their identifiers have in BiGG, VMH, KEGG or MetaCyc, so a group may be only a fragment of its pathway.

1. GDOCBIK
   Adenosyl cobinamide + GTP ⇌ Adenosyl cobinamide phosphate + GDP + H+  (cytosol)

2. SAMU3
   S-Adenosyl-L-methionine + 7 H+ + Uroporphyrinogen III → S-Adenosyl-L-homocysteine + Precorrin-1  (cytosol)
   Genes: FAFGDGMC_04965

3. ALMPC
   S-Adenosyl-L-methionine + Precorrin-1 → S-Adenosyl-L-homocysteine + Dihydrosirohydrochlorin + 8 H+  (cytosol)
   Genes: FAFGDGMC_04965